L-alanine degradation II (to D-lactate) in an organism or community that the file does not name
Subsystem of GCA_000828055.2 (dienerlab/2026_strain_course), a genome-scale metabolic model of an organism or community that the file does not name. It holds 3 reactions and 5 genes.

1. (R)-Lactate:NAD+ oxidoreductase (rxn00500_c0), EC 1.1.1.28
   NAD + D-Lactate <-> H+ + Pyruvate + NADH  (cytosol)
   Genes: CP010523_2_2812

2. L-Alanine:2-oxoglutarate aminotransferase (rxn00191_c0), EC 2.6.1.2
   2-Oxoglutarate + L-Alanine <-> Pyruvate + L-Glutamate  (cytosol)
   Genes: CP010523_2_1371 or CP010523_2_1430

3. L-Glutamate:NAD+ oxidoreductase (deaminating) (rxn00182_c0), EC 1.4.1.3
   H2O + NAD + L-Glutamate <-> H+ + NH3 + NADH + 2-Oxoglutarate  (cytosol)
   Genes: CP010523_2_2760 or CP010523_2_3068